1514105.0 (lanl/friendlyNets): Reactions with no subsystem (part 1 of 2)
Organism: Erysipelothrix larvae
204 reactions and 168 genes.

1. DNA replication
   → DNA replication  (cytosol)
   Genes: (WP_067632361.1 and WP_067629592.1 and (WP_067633735.1 or WP_067634239.1) and (WP_067631939.1 or WP_067629797.1) and WP_067632188.1 and WP_067632129.1 and WP_067629604.1 and WP_067632231.1 and WP_067629606.1 and WP_067632133.1 and WP_067629595.1 and WP_067631924.1 and WP_067634438.1 and WP_067629625.1) or WP_067632065.1 or WP_067631971.1

2. biomass
   0.00719528 Siroheme + 0.00719528 Calomide + 0.0544956 L-Tryptophan + 0.00309563 glycerol teichoic acid (n=45), linked, unsubstituted + 0.0251172 Phosphatidylglycerol dioctadecanoyl + 0.00309563 Stearoyllipoteichoic acid (n=24), linked, unsubstituted + 0.00719528 Sulfate + 0.00309563 Stearoyllipoteichoic acid (n=24), linked, glucose substituted + 0.0251172 phosphatidylethanolamine dioctadecanoyl + 0.00719528 Fe2+ + 0.00719528 Heme + 0.0251172 Stearoylcardiolipin (B. subtilis) + 0.00309563 Stearoyllipoteichoic acid (n=24), linked, N-acetyl-D-glucosamine + 0.00309563 glycerol teichoic acid (n=45), linked, D-ala substituted + 0.00309563 tcam + 0.00719528 Ca2+ + 0.00309563 Stearoyllipoteichoic acid (n=24), linked, D-alanine substituted + 0.00719528 Cl- + 0.00719528 5-Methyltetrahydrofolate + 0.323695 L-Lysine + 0.00309563 glycerol teichoic acid (n=45), linked, glucose substituted + 0.00719528 Pyridoxal phosphate + 0.0116907 dGTP + 0.00719528 S-Adenosyl-L-methionine + 0.409331 Glycine + 0.176189 L-Phenylalanine + RNA transcription + Protein biosynthesis + 0.161028 L-Proline + 0.00719528 Mn2+ + 0.00719528 Tetrahydrofolate + 0.00719528 FAD + 0.0151845 TTP + 0.0424026 GTP + 0.11104 L-Tyrosine + 0.186842 L-Threonine + 0.267561 L-Alanine + 0.0261242 CTP + 0.261005 L-Glutamine + 41.2914 ATP + 0.00719528 NADP + 0.056954 L-Cysteine + 0.00719528 BIOT + 0.193398 L-Arginine + 0.00719528 Putrescine + 0.34746 L-Leucine + 0.00719528 UDP-N-acetylglucosamine + 0.00719528 CoA + 0.00719528 ACP + 0.00719528 Spermidine + 0.148326 L-Aspartate + 0.00719528 TPP + 0.00719528 Mg + 0.00309563 Bactoprenyl diphosphate + 0.00719528 NAD + DNA replication + 0.261005 L-Glutamate + 0.00309563 Peptidoglycan polymer (n subunits) + 0.0151845 dATP + 0.00719528 FMN + 0.00719528 K+ + 0.216753 L-Serine + 0.00719528 GSH + 0.00719528 Zn2+ + 0.00719528 Menaquinone 8 + 0.307716 L-Valine + 0.148326 L-Asparagine + 41.257 H+ + 0.0819482 L-Histidine + 0.113498 L-Methionine + 0.0116907 dCTP + 0.00719528 Riboflavin + 0.270429 L-Isoleucine + 0.0282247 UTP + 0.00719528 fe3 + 0.00719528 10-Formyltetrahydrofolate + 0.00719528 Ubiquinone-8 + 0.00719528 Co2+ + 0.00719528 Cu2+ + 0.00719528 2-Demethylmenaquinone 8 → 0.00719528 Cobinamide + 0.00719528 Dimethylbenzimidazole + Biomass + 41.2498 Phosphate + 0.00719528 apo-ACP + 41.257 ADP + 0.0123825 Peptidoglycan polymer (n-1 subunits) + 45.354 H2O + 0.184897 PPi  (cytosol)

3. Peptidoglycan subunit synthesis
   Peptidoglycan polymer (n-1 subunits) + Undecaprenyl-diphospho-N-acetylmuramoyl--N-acetylglucosamine-L-ala-D-glu-meso-2-6-diaminopimeloyl-D-ala-D-ala ⇌ Bactoprenyl diphosphate + Peptidoglycan polymer (n subunits)  (cytosol)
   Genes: WP_067631762.1 or WP_067631800.1

4. Teichoic acid (glucose substituted) export, EC 3.6.3.40
   Prenol-45n teichoic acid-glucose substituted + Peptidoglycan polymer (n-1 subunits) → H+ + Undecaprenylphosphate + glycerol teichoic acid (n=45), linked, glucose substituted  (cytosol)

5. Teichoic acid (unsubstituted) export, EC 3.6.3.40
   Prenol-45n teichoic acid + Peptidoglycan polymer (n-1 subunits) → H+ + Undecaprenylphosphate + glycerol teichoic acid (n=45), linked, unsubstituted  (cytosol)

6. Teichoic acid (D-alanine substituted) export, EC 3.6.3.40
   Prenol-45n teichoic acid-alanine substituted + Peptidoglycan polymer (n-1 subunits) → H+ + Undecaprenylphosphate + glycerol teichoic acid (n=45), linked, D-ala substituted  (cytosol)

7. aminopeptidase, EC 3.4.13.18
   gly-asp-L + H2O ⇌ Glycine + L-Aspartate  (cytosol)
   Genes: WP_067632465.1 or WP_232505386.1 or WP_067631618.1

8. Gly-Phe aminopeptidase, EC 3.4.11.2
   Gly-Phe + H2O ⇌ L-Phenylalanine + Glycine  (cytosol)
   Genes: WP_067632465.1 or WP_232505386.1 or WP_067631618.1

9. aminopeptidase, EC 3.4.13.18
   H2O + L-alanylglycine ⇌ L-Alanine + Glycine  (cytosol)
   Genes: WP_067632465.1 or WP_232505386.1 or WP_067631618.1

10. Gly-Try aminopeptidase, EC 3.4.11.2
   Gly-Tyr + H2O ⇌ L-Tyrosine + Glycine  (cytosol)
   Genes: WP_067632465.1 or WP_232505386.1 or WP_067631618.1

11. aminopeptidase, EC 3.4.13.18
   Gly-Gln + H2O ⇌ Glycine + L-Glutamine  (cytosol)
   Genes: WP_067632465.1 or WP_232505386.1 or WP_067631618.1

12. Gly-Cys aminopeptidase, EC 3.4.11.2
   Gly-Cys + H2O ⇌ Glycine + L-Cysteine  (cytosol)
   Genes: WP_067632465.1 or WP_232505386.1 or WP_067631618.1

13. methionyl aminopeptidase
   gly-glu-L + H2O ⇌ L-Glutamate + Glycine  (cytosol)
   Genes: WP_067632465.1 or WP_232505386.1 or WP_067631618.1

14. 10-Formyltetrahydrofolate:L-glutamate ligase (ADP-forming), EC 6.3.2.12, 6.3.2.17
   10-Formyltetrahydrofolate + ATP + L-Glutamate → 10-Formyl-THF-L-glutamate + ADP + Phosphate + H+  (cytosol)
   Genes: WP_067630448.1 and WP_067630448.1

15. methionyl aminopeptidase
   H2O + ala-L-glu-L ⇌ L-Glutamate + L-Alanine  (cytosol)
   Genes: WP_067632465.1 or WP_232505386.1 or WP_067631618.1

16. gamma-glutamyltranspeptidase family protein, EC 2.3.2.2
   L-Glutamate + H+ + L-3-Cyanoalanine → gamma-Glutamyl-3-aminopropiononitrile + H2O + CO2  (cytosol)
   Genes: WP_067630272.1

17. methionyl aminopeptidase
   H2O + ala-L-Thr-L ⇌ L-Threonine + L-Alanine  (cytosol)
   Genes: WP_067632465.1 or WP_232505386.1 or WP_067631618.1

18. aminopeptidase, EC 3.4.13.18
   Ala-Gln + H2O ⇌ L-Alanine + L-Glutamine  (cytosol)
   Genes: WP_067632465.1 or WP_232505386.1 or WP_067631618.1

19. aminopeptidase, EC 3.4.13.18
   H2O + ala-L-asp-L ⇌ L-Alanine + L-Aspartate  (cytosol)
   Genes: WP_067632465.1 or WP_232505386.1 or WP_067631618.1

20. aminopeptidase, EC 3.4.13.18
   Ala-His + H2O ⇌ L-Histidine + L-Alanine  (cytosol)
   Genes: WP_067632465.1 or WP_232505386.1 or WP_067631618.1

21. methionyl aminopeptidase
   met-L-ala-L + H2O + H+ ⇌ L-Alanine + L-Methionine  (cytosol)
   Genes: WP_067632465.1 or WP_232505386.1 or WP_067631618.1

22. L-methionine:thioredoxin-disulfide S-oxidoreductase [L-methionine (R)-S-oxide-forming], EC 1.8.4.14
   H2O + L-Methionine + trdox ⇌ L-Methionine (R)-S-oxide + trdrd  (cytosol)
   Genes: WP_232505349.1

23. O3-acetyl-L-serine:thiosulfate 2-amino-2-carboxyethyltransferase (reducing, L-cysteine-forming), EC 2.5.1.47, 2.5.1.49
   H2S2O3 + O-Acetyl-L-serine + trdrd → Acetate + Sulfite + H+ + L-Cysteine + trdox  (cytosol)
   Genes: WP_067632442.1

24. citrate oxaloacetate-lyase (forming acetate from the pro-S carboxymethyl group of citrate), EC 4.1.3.6
   Citrate ⇌ Acetate + Oxaloacetate  (cytosol)
   Genes: WP_067633578.1 or WP_067633579.1 or WP_067633577.1

25. peptide-methionine:thioredoxin-disulfide S-oxidoreductase, EC 1.8.4.12
   Peptide-L-methionine + H2O + trdox ⇌ Peptide-L-methionine (R)-S-oxide + trdrd  (cytosol)
   Genes: WP_067629679.1

26. aminopeptidase, EC 3.4.13.18
   H2O + Gly-Met ⇌ Glycine + L-Methionine  (cytosol)
   Genes: WP_067632465.1 or WP_232505386.1 or WP_067631618.1

27. Gly-Leu aminopeptidase, EC 3.4.11.2
   Gly-Leu + H2O ⇌ Glycine + L-Leucine  (cytosol)
   Genes: WP_067632465.1 or WP_232505386.1 or WP_067631618.1

28. methionyl aminopeptidase
   H2O + gly-asn-L ⇌ Glycine + L-Asparagine  (cytosol)
   Genes: WP_067632465.1 or WP_232505386.1 or WP_067631618.1

29. Lysophospholipase L1 (2-acylglycerophosphoethanolamine, n-C16:1) (periplasm), EC 3.1.1.5
   1-Acyl-sn-glycero-3-phosphoethanolamine hexadec-9-enoyl + H2O ⇌ Glycerophosphoethanolamine + hexadecenoate + H+  (cytosol)
   Genes: WP_067631106.1

30. Lysophospholipase L2 (2-acylglycerophosphoethanolamine, n-C12:0), EC 3.1.1.5
   2-Acyl-sn-glycero-3-phosphoethanolamine dodecanoyl + H2O ⇌ H+ + Glycerophosphoethanolamine + ddca  (cytosol)
   Genes: WP_067631106.1

31. Lysophospholipase L1 (2-acylglycerophosphoethanolamine, n-C18:1) (periplasm), EC 3.1.1.5
   L-2-Lysophosphatidylethanolamine + H2O ⇌ H+ + Glycerophosphoethanolamine + octadecenoate  (cytosol)
   Genes: WP_067631106.1

32. Lysophospholipase L2 (2-acylglycerophosphoethanolamine, n-C16:0), EC 3.1.1.5
   2-Acyl-sn-glycero-3-phosphoethanolamine (n-C16:0) + H2O ⇌ Palmitate + H+ + Glycerophosphoethanolamine  (cytosol)
   Genes: WP_067631106.1

33. Lysophospholipase L1 (2-acylglycerophosphotidate, n-C16:0) (periplasm), EC 3.1.1.5
   1-hexadecanoyl-sn-glycerol 3-phosphate + H2O ⇌ 2 H+ + Glycerol-3-phosphate + Palmitate  (cytosol)
   Genes: WP_067631106.1

34. isopentadecanoyl-CDPdiacylglycerol:sn-glycerol-3-phosphate 3-phosphatidyltransferase, EC 2.7.8.5
   Glycerol-3-phosphate + CDP-1,2-diisopentadecanoylglycerol ⇌ Diisopentadecanoylphosphatidylglycerophosphate + CMP  (cytosol)
   Genes: WP_067631770.1

35. Lysophospholipase L2 (2-acylglycerophosphotidate, n-C12:0), EC 3.1.1.5
   2-dodecanoyl-sn-glycerol 3-phosphate + H2O ⇌ ddca + 2 H+ + Glycerol-3-phosphate  (cytosol)
   Genes: WP_067631106.1

36. Lysophospholipase L1 (2-acylglycerophosphotidate, n-C12:0) (periplasm), EC 3.1.1.5
   1-dodecanoyl-sn-glycerol 3-phosphate + H2O ⇌ H+ + Glycerol-3-phosphate + ddca  (cytosol)
   Genes: WP_067631106.1

37. Lysophospholipase L2 (2-acylglycerophosphotidate, n-C18:1), EC 3.1.1.5
   2-octadec-11-enoyl-sn-glycerol 3-phosphate + H2O ⇌ octadecenoate + 2 H+ + Glycerol-3-phosphate  (cytosol)
   Genes: WP_067631106.1

38. Lysophospholipase L1 (2-acylglycerophosphotidate, n-C18:1) (periplasm), EC 3.1.1.5
   1-octadec-11-enoyl-sn-glycerol 3-phosphate + H2O ⇌ 2 H+ + Glycerol-3-phosphate + octadecenoate  (cytosol)
   Genes: WP_067631106.1

39. anteisopentadecanoyl-CDPdiacylglycerol:sn-glycerol-3-phosphate 3-phosphatidyltransferase, EC 2.7.8.5
   CDP-1,2-dianteisopentadecanoylglycerol + Glycerol-3-phosphate ⇌ Dianteisopentadecanoylphosphatidylglycerophosphate + CMP  (cytosol)
   Genes: WP_067631770.1

40. Phosphatidylglycerol synthase (n-C16:0), EC 2.7.8.5
   CDP-1,2-dihexadecanoylglycerol + Glycerol-3-phosphate ⇌ Phosphatidylglycerophosphate dihexadecanoyl + CMP  (cytosol)
   Genes: WP_067631770.1

41. Phosphatidylglycerol synthase (n-C18:1), EC 2.7.8.5
   CDP-1,2-dioctadec-11-enoylglycerol + Glycerol-3-phosphate ⇌ Phosphatidylglycerophosphate dioctadec-11-enoyl + CMP  (cytosol)
   Genes: WP_067631770.1

42. Lysophospholipase L2 (2-acylglycerophosphotidate, n-C18:0), EC 3.1.1.5
   2-octadecanoyl-sn-glycerol 3-phosphate + H2O ⇌ ocdca + 2 H+ + Glycerol-3-phosphate  (cytosol)
   Genes: WP_067631106.1

43. Lysophospholipase L1 (2-acylglycerophosphotidate, n-C18:0) (periplasm), EC 3.1.1.5
   H2O + 1-octadecanoyl-sn-glycerol 3-phosphate ⇌ H+ + Glycerol-3-phosphate + ocdca  (cytosol)
   Genes: WP_067631106.1

44. isohexadecanoyl-CDPdiacylglycerol:sn-glycerol-3-phosphate 3-phosphatidyltransferase, EC 2.7.8.5
   Glycerol-3-phosphate + CDP-1,2-diisohexadecanoylglycerol ⇌ Diisohexadecanoylphosphatidylglycerophosphate + CMP  (cytosol)
   Genes: WP_067631770.1

45. Lysophospholipase L2 (2-acylglycerophosphotidate, n-C16:1), EC 3.1.1.5
   2-hexadec-9-enoyl-sn-glycerol 3-phosphate + H2O ⇌ 2 H+ + Glycerol-3-phosphate + hexadecenoate  (cytosol)
   Genes: WP_067631106.1

46. Phosphatidylglycerol synthase (n-C18:0), EC 2.7.8.5
   Glycerol-3-phosphate + CDP-1,2-dioctadecanoylglycerol ⇌ Phosphatidylglycerophosphate dioctadecanoyl + CMP  (cytosol)
   Genes: WP_067631770.1

47. phosphatidylglycerol phosphate phosphatase (n-C18:0), EC 3.1.3.27
   H2O + Phosphatidylglycerophosphate dioctadecanoyl → Phosphate + H+ + Phosphatidylglycerol dioctadecanoyl  (cytosol)

48. stearoyl-cardiolipin synthase
   2 Phosphatidylglycerol dioctadecanoyl → Glycerol + Stearoylcardiolipin (B. subtilis)  (cytosol)

49. Lysophospholipase L2 (2-acylglycerophosphotidate, n-C16:0), EC 3.1.1.5
   2-hexadecanoyl-sn-glycerol 3-phosphate + H2O ⇌ 2 H+ + Glycerol-3-phosphate + Palmitate  (cytosol)
   Genes: WP_067631106.1

50. Phosphatidylglycerol synthase (n-C14:1), EC 2.7.8.5
   Glycerol-3-phosphate + CDP-1,2-ditetradec-7-enoylglycerol ⇌ Phosphatidylglycerophosphate ditetradec-7-enoyl + CMP  (cytosol)
   Genes: WP_067631770.1

51. Lysophospholipase L2 (2-acylglycerophosphotidate, n-C14:0), EC 3.1.1.5
   2-tetradecanoyl-sn-glycerol 3-phosphate + H2O ⇌ 2 H+ + Glycerol-3-phosphate + Myristic acid  (cytosol)
   Genes: WP_067631106.1

52. Glycerophosphodiester phosphodiesterase (Glycerophosphoserine), EC 3.1.4.46
   Glycerophosphoserine + H2O ⇌ L-Serine + H+ + Glycerol-3-phosphate  (cytosol)
   Genes: WP_067631859.1

53. Phosphatidylserine syntase (n-C18:0), EC 2.7.8.8
   L-Serine + CDP-1,2-dioctadecanoylglycerol → CMP + 2 H+ + phosphatidylserine dioctadecanoyl  (cytosol)

54. Phosphatidylserine decarboxylase (n-C18:0), EC 4.1.1.65
   phosphatidylserine dioctadecanoyl + 2 H+ → CO2 + phosphatidylethanolamine dioctadecanoyl  (cytosol)

55. anteisoheptadecanoyl-CDPdiacylglycerol:sn-glycerol-3-phosphate 3-phosphatidyltransferase, EC 2.7.8.5
   Glycerol-3-phosphate + CDP-1,2-dianteisoheptadecanoylglycerol ⇌ Dianteisoheptadecanoylphosphatidylglycerophosphate + CMP  (cytosol)
   Genes: WP_067631770.1

56. Phosphatidylglycerol synthase (n-C14:0), EC 2.7.8.5
   CDP-1,2-ditetradecanoylglycerol + Glycerol-3-phosphate ⇌ Phosphatidylglycerophosphate ditetradecanoyl + CMP  (cytosol)
   Genes: WP_067631770.1

57. isoheptadecanoyl-CDPdiacylglycerol:sn-glycerol-3-phosphate 3-phosphatidyltransferase, EC 2.7.8.5
   CDP-1,2-diisoheptadecanoylglycerol + Glycerol-3-phosphate ⇌ Diisoheptadecanoylphosphatidylglycerophosphate + CMP  (cytosol)
   Genes: WP_067631770.1

58. Lysophospholipase L1 (2-acylglycerophosphotidate, n-C16:1) (periplasm), EC 3.1.1.5
   H2O + 1-hexadec-9-enoyl-sn-glycerol 3-phosphate ⇌ 2 H+ + Glycerol-3-phosphate + hexadecenoate  (cytosol)
   Genes: WP_067631106.1

59. isotetradecanoyl-CDPdiacylglycerol:sn-glycerol-3-phosphate 3-phosphatidyltransferase, EC 2.7.8.5
   Glycerol-3-phosphate + CDP-1,2-diisotetradecanoylglycerol ⇌ Diisotetradecanoylphosphatidylglycerophosphate + CMP  (cytosol)
   Genes: WP_067631770.1

60. Lysophospholipase L1 (2-acylglycerophosphotidate, n-C14:0) (periplasm), EC 3.1.1.5
   H2O + 1-tetradecanoyl-sn-glycerol 3-phosphate ⇌ H+ + Glycerol-3-phosphate + Myristic acid  (cytosol)
   Genes: WP_067631106.1

61. Phosphatidylglycerol synthase (n-C12:0), EC 2.7.8.5
   Glycerol-3-phosphate + CDP-1,2-didodecanoylglycerol ⇌ Phosphatidylglycerophosphate didodecanoyl + CMP  (cytosol)
   Genes: WP_067631770.1

62. Phosphatidylglycerol synthase (n-C16:1), EC 2.7.8.5
   Glycerol-3-phosphate + CDP-1,2-dihexadec-9-enoylglycerol ⇌ Phosphatidylglycerophosphate dihexadec-9-enoyl + CMP  (cytosol)
   Genes: WP_067631770.1

63. Lysophospholipase L2 (2-acylglycerophosphoethanolamine, n-C14:0), EC 3.1.1.5
   2-Acyl-sn-glycero-3-phosphoethanolamine tetradecanoyl + H2O ⇌ Myristic acid + H+ + Glycerophosphoethanolamine  (cytosol)
   Genes: WP_067631106.1

64. Lysophospholipase L2 (2-acylglycerophosphoethanolamine, n-C18:1), EC 3.1.1.5
   2-Acyl-sn-glycero-3-phosphoethanolamine octadec-11-enoyl + H2O ⇌ H+ + Glycerophosphoethanolamine + octadecenoate  (cytosol)
   Genes: WP_067631106.1

65. Lysophospholipase L2 (2-acylglycerophosphoethanolamine, n-C18:0), EC 3.1.1.5
   2-Acyl-sn-glycero-3-phosphoethanolamine (n-C18:0) + H2O ⇌ H+ + Glycerophosphoethanolamine + ocdca  (cytosol)
   Genes: WP_067631106.1

66. Lysophospholipase L1 (2-acylglycerophosphoethanolamine, n-C14:0) (periplasm), EC 3.1.1.5
   1-Acyl-sn-glycero-3-phosphoethanolamine tetradecanoyl + H2O ⇌ H+ + Glycerophosphoethanolamine + Myristic acid  (cytosol)
   Genes: WP_067631106.1

67. Lysophospholipase L1 (2-acylglycerophosphoethanolamine, n-C12:0) (periplasm), EC 3.1.1.5
   1-Acyl-sn-glycero-3-phosphoethanolamine dodecanoyl + H2O ⇌ H+ + Glycerophosphoethanolamine + ddca  (cytosol)
   Genes: WP_067631106.1

68. Lysophospholipase L1 (2-acylglycerophosphoethanolamine, n-C16:0) (periplasm), EC 3.1.1.5
   1-Acyl-sn-glycero-3-phosphoethanolamine hexadecanoyl + H2O ⇌ H+ + Palmitate + Glycerophosphoethanolamine  (cytosol)
   Genes: WP_067631106.1

69. Lysophospholipase L1 (2-acylglycerophosphoglycerol, n-C16:0) (periplasm), EC 3.1.1.5
   1-Acyl-sn-glycero-3-phosphoglycerol hexadecanoyl + H2O ⇌ H+ + Palmitate + Glycerophosphoglycerol  (cytosol)
   Genes: WP_067631106.1

70. Lysophospholipase L2 (2-acylglycerophosphoglycerol, n-C16:0), EC 3.1.1.5
   2-Acyl-sn-glycero-3-phosphoglycerol hexadecanoyl + H2O ⇌ H+ + Palmitate + Glycerophosphoglycerol  (cytosol)
   Genes: WP_067631106.1

71. Glycerophosphodiester phosphodiesterase (Glycerophosphoglycerol), EC 3.1.4.46
   Glycerophosphoglycerol + H2O → Glycerol + H+ + Glycerol-3-phosphate  (cytosol)
   Genes: WP_067631859.1

72. Lysophospholipase L1 (2-acylglycerophosphoglycerol, n-C16:1) (periplasm), EC 3.1.1.5
   1-Acyl-sn-glycero-3-phosphoglycerol hexadec-9-enoyl + H2O ⇌ H+ + Glycerophosphoglycerol + hexadecenoate  (cytosol)
   Genes: WP_067631106.1

73. Lysophospholipase L2 (2-acylglycerophosphoglycerol, n-C12:0), EC 3.1.1.5
   2-Acyl-sn-glycero-3-phosphoglycerol dodecanoyl + H2O ⇌ H+ + ddca + Glycerophosphoglycerol  (cytosol)
   Genes: WP_067631106.1

74. Lysophospholipase L1 (2-acylglycerophosphoglycerol, n-C12:0) (periplasm), EC 3.1.1.5
   1-Acyl-sn-glycero-3-phosphoglycerol dodecanoyl + H2O ⇌ H+ + ddca + Glycerophosphoglycerol  (cytosol)
   Genes: WP_067631106.1

75. Lysophospholipase L1 (2-acylglycerophosphoglycerol, n-C18:0) (periplasm), EC 3.1.1.5
   1-Acyl-sn-glycero-3-phosphoglycerol octadecanoyl + H2O ⇌ H+ + ocdca + Glycerophosphoglycerol  (cytosol)
   Genes: WP_067631106.1

76. Lysophospholipase L2 (2-acylglycerophosphoglycerol, n-C18:0), EC 3.1.1.5
   2-Acyl-sn-glycero-3-phosphoglycerol octadecanoyl + H2O ⇌ H+ + ocdca + Glycerophosphoglycerol  (cytosol)
   Genes: WP_067631106.1

77. Lysophospholipase L1 (2-acylglycerophosphoglycerol, n-C14:1) (periplasm), EC 3.1.1.5
   1-Acyl-sn-glycero-3-phosphoglycerol tetradec-7-enoyl + H2O ⇌ H+ + Glycerophosphoglycerol + tetradecenoate  (cytosol)
   Genes: WP_067631106.1

78. Lysophospholipase L2 (2-acylglycerophosphoglycerol, n-C14:0), EC 3.1.1.5
   2-Acyl-sn-glycero-3-phosphoglycerol tetradecanoyl + H2O ⇌ H+ + Glycerophosphoglycerol + Myristic acid  (cytosol)
   Genes: WP_067631106.1

79. Lysophospholipase L2 (2-acylglycerophosphoglycerol, n-C18:1), EC 3.1.1.5
   2-Acyl-sn-glycero-3-phosphoglycerol octadec-11-enoyl + H2O ⇌ H+ + Glycerophosphoglycerol + octadecenoate  (cytosol)
   Genes: WP_067631106.1

80. Lysophospholipase L1 (2-acylglycerophosphoglycerol, n-C14:0) (periplasm), EC 3.1.1.5
   1-Acyl-sn-glycero-3-phosphoglycerol tetradecanoyl + H2O ⇌ H+ + Glycerophosphoglycerol + Myristic acid  (cytosol)
   Genes: WP_067631106.1

81. Lysophospholipase L1 (2-acylglycerophosphoglycerol, n-C18:1) (periplasm), EC 3.1.1.5
   1-Acyl-sn-glycero-3-phosphoglycerol octadec-11-enoyl + H2O ⇌ H+ + Glycerophosphoglycerol + octadecenoate  (cytosol)
   Genes: WP_067631106.1

82. Lysophospholipase L2 (2-acylglycerophosphoglycerol, n-C16:1), EC 3.1.1.5
   2-Acyl-sn-glycero-3-phosphoglycerol hexadec-9-enoyl + H2O ⇌ H+ + Glycerophosphoglycerol + hexadecenoate  (cytosol)
   Genes: WP_067631106.1

83. Lysophospholipase L2 (2-acylglycerophosphoethanolamine, n-C16:1), EC 3.1.1.5
   2-Acyl-sn-glycero-3-phosphoethanolamine hexadec-9-enoyl + H2O ⇌ H+ + Glycerophosphoethanolamine + hexadecenoate  (cytosol)
   Genes: WP_067631106.1

84. Lysophospholipase L1 (2-acylglycerophosphoethanolamine, n-C14:1) (periplasm), EC 3.1.1.5
   1-Acyl-sn-glycero-3-phosphoethanolamine tetradec-7-enoyl + H2O ⇌ H+ + Glycerophosphoethanolamine + tetradecenoate  (cytosol)
   Genes: WP_067631106.1

85. 1-tetradecanoyl-sn-glycerol 3-phosphate O-acyltransferase (n-C14:0), EC 2.3.1.51
   Myristoyl-ACP + 1-tetradecanoyl-sn-glycerol 3-phosphate + H+ → ACP + 1,2-ditetradecanoyl-sn-glycerol 3-phosphate  (cytosol)
   Genes: WP_067634058.1

86. CDP-diacylglycerol synthetase (n-C14:0), EC 2.7.7.41
   CTP + 1,2-ditetradecanoyl-sn-glycerol 3-phosphate → PPi + H+ + CDP-1,2-ditetradecanoylglycerol  (cytosol)
   Genes: WP_067631728.1

87. 12-methyl-3-hydroxy-tetra-decanoyl-ACP hydro-lyase, EC 4.2.1.0
   12-methyl-3-hydroxy-tetra-decanoyl-ACP ⇌ 12-methyl-trans-tetra-dec-2-enoyl-ACP + H2O  (cytosol)
   Genes: WP_067634063.1

88. Lactose galactohydrolase, EC 3.2.1.108, 3.2.1.23
   LACT + H2O ⇌ D-Glucose + Galactose  (cytosol)
   Genes: WP_067631503.1

89. Amylomaltase (maltohexaose), EC 2.4.1.25
   Maltose + Maltohexaose ⇌ Maltoheptaose + D-Glucose  (cytosol)
   Genes: WP_067630477.1

90. diacylglycerol kinase (n-C14:1), EC 2.7.1.107
   1,2-Diacyl-sn-glycerol ditetradec-7-enoyl + ATP → 1,2-ditetradec-7-enoyl-sn-glycerol 3-phosphate + ADP  (cytosol)
   Genes: WP_067632078.1

91. CDP-diacylglycerol synthetase (n-C14:1), EC 2.7.7.41
   CTP + 1,2-ditetradec-7-enoyl-sn-glycerol 3-phosphate → CDP-1,2-ditetradec-7-enoylglycerol + PPi + H+  (cytosol)
   Genes: WP_067631728.1

92. anteisoheptadecanoyl-Diacylglycerol kinase, EC 2.7.1.107
   1,2-Dianteisoheptadecanoyl-sn-glycerol + ATP ⇌ 1,2-dianteisoheptadecanoyl-sn-glycerol 3-phosphate + ADP  (cytosol)
   Genes: WP_067632078.1

93. anteisoheptadecanoyl-phosphatidate cytidylyltransferase, EC 2.7.7.41
   CTP + 1,2-dianteisoheptadecanoyl-sn-glycerol 3-phosphate → CDP-1,2-dianteisoheptadecanoylglycerol + PPi + H+  (cytosol)
   Genes: WP_067631728.1

94. isoheptadecanoyl-1-acylglycerol-3-phosphate O-acyltransferase, EC 2.3.1.51
   fa11coa + 1-isoheptadecanoyl-sn-glycerol 3-phosphate → 1,2-diisoheptadecanoyl-sn-glycerol 3-phosphate + CoA + H+  (cytosol)
   Genes: WP_067634058.1

95. isoheptadecanoyl-Diacylglycerol kinase, EC 2.7.1.107
   1,2-Diisoheptadecanoyl-sn-glycerol + ATP ⇌ ADP + 1,2-diisoheptadecanoyl-sn-glycerol 3-phosphate  (cytosol)
   Genes: WP_067632078.1

96. isoheptadecanoyl-phosphatidate cytidylyltransferase, EC 2.7.7.41
   CTP + 1,2-diisoheptadecanoyl-sn-glycerol 3-phosphate → PPi + H+ + CDP-1,2-diisoheptadecanoylglycerol  (cytosol)
   Genes: WP_067631728.1

97. NADH dehydrogenase (menaquinone-8 & 0 protons), EC 1.6.5.3
   Menaquinone 8 + NADH + H+ → Menaquinol 8 + NAD  (cytosol)
   Genes: WP_067633051.1 or WP_067631154.1

98. 7-methyl-3-hydroxy-octanoyl-ACP hydro-lyase, EC 4.2.1.0
   7-methyl-3-hydroxy-octanoyl-ACP ⇌ 7-methyl-trans-oct-2-enoyl-ACP + H2O  (cytosol)
   Genes: WP_067634063.1

99. NAD kinase (dTTP), EC 2.7.1.23
   TTP + NAD → dTDP + NADP + H+  (cytosol)
   Genes: WP_067629635.1

100. methionyl aminopeptidase
   gly-pro-L + H2O → L-Proline + Glycine  (cytosol)
   Genes: WP_067632465.1 or WP_232505386.1 or WP_067631618.1